One subsystem of Phycisphaera-mikurensis (paromita98/RECONSTRUCTION-OF-GENOME-SCALE-METABOLIC-MODEL), a genome-scale metabolic model of Phycisphaera mikurensis: 27 reactions and 6 genes.

- CO2 + H2O + Phosphoenolpyruvate => H+ + Phosphate + Oxaloacetate in the cytosol. phosphate:oxaloacetate carboxy-lyase (adding phosphate;phosphoenolpyruvate-forming) (EC 4.1.1.31), encoded by NC_017080_1_703630_700982.
- H2O + Acetyl-CoA + Oxaloacetate => H+ + CoA + Citrate in the cytosol. acetyl-CoA:oxaloacetate C-acetyltransferase (thioester-hydrolysing) (EC 2.3.3.3, 2.3.3.16, 2.3.3.1, 4.1.3.7), no gene assigned.
- Citrate <=> Isocitrate in the cytosol. citrate hydroxymutase (EC 4.2.1.3, 4.2.1.4), encoded by NC_017080_1_2203517_2200626.
- NADP + Isocitrate => CO2 + 2-Oxoglutarate + NADPH in the cytosol. Isocitrate:NADP+ oxidoreductase (decarboxylating) (EC 1.1.1.42), encoded by NC_017080_1_1623016_1620803.
- NADP + Isocitrate <=> H+ + NADPH + Oxalosuccinate in the cytosol. Isocitrate:NADP+ oxidoreductase (decarboxylating) (EC 1.1.1.42), encoded by NC_017080_1_1623016_1620803.
- H+ + Oxalosuccinate => CO2 + 2-Oxoglutarate in the cytosol. oxalosuccinate carboxy-lyase (2-oxoglutarate-forming) (EC 1.1.1.42), encoded by NC_017080_1_1623016_1620803.
- NADP + D-threo-Isocitric acid <=> H+ + NADPH + Oxalosuccinate in the cytosol. Isocitrate:NADP+ oxidoreductase (EC 1.1.1.42), encoded by NC_017080_1_1623016_1620803.
- NADP + D-erythro-Isocitric acid <=> H+ + NADPH + Oxalosuccinate in the cytosol. Isocitrate:NADP+ oxidoreductase (EC 1.1.1.42), encoded by NC_017080_1_1623016_1620803.
- Isocitrate <=> H2O + cis-Aconitate in the cytosol. isocitrate hydro-lyase (cis-aconitate-forming) (EC 4.2.1.3, 4.2.1.4), encoded by NC_017080_1_2203517_2200626.
- Citrate <=> H2O + cis-Aconitate in the cytosol. citrate hydro-lyase (cis-aconitate-forming) (EC 4.2.1.3, 4.2.1.4), encoded by NC_017080_1_2203517_2200626.
- D-threo-Isocitric acid <=> H2O + cis-Aconitate in the cytosol. isocitrate hydro-lyase (cis-aconitate-forming) (EC 4.2.1.3, 4.2.1.4), encoded by NC_017080_1_2203517_2200626.
- D-erythro-Isocitric acid <=> H2O + cis-Aconitate in the cytosol. isocitrate hydro-lyase (cis-aconitate-forming) (EC 4.2.1.3, 4.2.1.4), encoded by NC_017080_1_2203517_2200626.
- Citrate <=> D-threo-Isocitric acid in the cytosol. citrate hydroxymutase (EC 4.2.1.3, 4.2.1.4), encoded by NC_017080_1_2203517_2200626.
- NADP + D-threo-Isocitric acid => CO2 + 2-Oxoglutarate + NADPH in the cytosol. Isocitrate:NADP+ oxidoreductase (decarboxylating) (EC 1.1.1.42), encoded by NC_017080_1_1623016_1620803.
- Citrate <=> D-erythro-Isocitric acid in the cytosol. citrate hydroxymutase (EC 4.2.1.3, 4.2.1.4), encoded by NC_017080_1_2203517_2200626.
- NADP + D-erythro-Isocitric acid => CO2 + 2-Oxoglutarate + NADPH in the cytosol. Isocitrate:NADP+ oxidoreductase (decarboxylating) (EC 1.1.1.42), encoded by NC_017080_1_1623016_1620803.
- O2 + L-Malate => H2O2 + Oxaloacetate in the cytosol. (S)-Malate:oxygen oxidoreductase (EC 1.1.5.4, 1.1.3.3), no gene assigned.
- L-Malate <=> H2O + Fumarate in the cytosol. (S)-malate hydro-lyase (fumarate-forming) (EC 4.2.1.2), encoded by NC_017080_1_1795643_1797055.
- Fumarate + Menaquinol 8 => Succinate + Menaquinone 8 in the cytosol. fumarate reductase (EC 1.3.5.1), encoded by NC_017080_1_1790169_1789537 or NC_017080_1_2702126_2700492.
- Succinate + Ubiquinone-8 => Fumarate + Ubiquinol-8 in the cytosol. fumarate reductase complex (i.e. FRD, involved in anaerobic respiration, repressed in aerobic respiration) (EC 1.3.5.1), encoded by NC_017080_1_1790169_1789537 or NC_017080_1_2702126_2700492.
- Fumarate + 2-Demethylmenaquinol 8 => Succinate + 2-Demethylmenaquinone 8 in the cytosol. fumarate reductase (EC 1.3.5.1), encoded by NC_017080_1_1790169_1789537 or NC_017080_1_2702126_2700492.
- Succinate + Ubiquinone-6 => Fumarate + Ubiquinol-6 in the cytosol. Succinic dehydrogenase (EC 1.3.5.1), encoded by NC_017080_1_1790169_1789537 or NC_017080_1_2702126_2700492.
- Fumarate [cytosol] + mql7 [extracellular space] <=> Succinate [cytosol] + Menaquinone 7 [extracellular space]. succinate dehydrogenase (menaquinol 7:0 proton) (EC 1.3.5.1), encoded by NC_017080_1_1790169_1789537 or NC_017080_1_2702126_2700492.
- Fumarate [cytosol] + methymenaquinol 7 [extracellular space] => Succinate [cytosol] + methylmenaquinone 7 [extracellular space]. succinate dehydrogenase (methylmenaquinol 7: 0proton) (EC 1.3.5.1), encoded by NC_017080_1_1790169_1789537 or NC_017080_1_2702126_2700492.
- L-Malate + Menaquinone 8 => Oxaloacetate + Menaquinol 8 in the cytosol. Malate dehydrogenase (menaquinone 8 as acceptor) (EC 1.1.5.4, 1.1.3.3), no gene assigned.
- L-Malate + Ubiquinone-8 => Oxaloacetate + Ubiquinol-8 in the cytosol. FAD-dependent malate dehydrogenase (EC 1.1.5.4, 1.1.3.3), no gene assigned.
- L-Malate + Menaquinone6 => Oxaloacetate + Menaquinol6 in the cytosol. MDH4 (EC 1.1.5.4, 1.1.3.3), no gene assigned.

Genes: NC_017080_1_1623016_1620803, NC_017080_1_703630_700982, NC_017080_1_1795643_1797055, NC_017080_1_2203517_2200626, NC_017080_1_1790169_1789537, NC_017080_1_2702126_2700492

Subsystem: partial TCA cycle (obligate autotrophs)